Methane metabolism - Chlamydia trachomatis L3/404/LN
KEGG pathway ctrn00680
Organism: Chlamydia trachomatis L3/404/LN (Prokaryotes > Bacteria > Chlamydiota > Chlamydia)
The steps and any description are KEGG's general ones. This genome's genes are matched to them by orthology.
Class: Metabolism > Energy metabolism

[Reactions]
* Glycine => L-Serine. 5,10-Methylenetetrahydrofolate + Glycine + H2O <=> Tetrahydrofolate + L-Serine (R00945, EC 2.1.2.1). Catalysed by glycine hydroxymethyltransferase: L3404_00451.
* 2-Phospho-D-glycerate <=> Phosphoenolpyruvate. 2-Phospho-D-glycerate <=> Phosphoenolpyruvate + H2O (R00658, EC 4.2.1.11). Catalysed by enolase 1/2/3: L3404_00615.
* Oxaloacetate => (S)-Malate. (S)-Malate + NAD+ <=> Oxaloacetate + NADH + H+ (R00342, EC 1.1.1.37). Catalysed by malate dehydrogenase: L3404_00390.
* (2R)-3-Sulfolactate => 3-Sulfopyruvate. (2R)-3-Sulfolactate + NAD+ <=> 3-Sulfopyruvate + NADH + H+ (R07136, EC 1.1.1.37). Catalysed by malate dehydrogenase: L3404_00390.
* Glycerone phosphate <=> D-Fructose 1,6-bisphosphate. D-Fructose 1,6-bisphosphate <=> Glycerone phosphate + D-Glyceraldehyde 3-phosphate (R01068, EC 4.1.2.13). Catalysed by fructose-bisphosphate aldolase, class I: L3404_00218.
* D-Fructose 6-phosphate => D-Fructose 1,6-bisphosphate. ATP + D-Fructose 6-phosphate <=> ADP + D-Fructose 1,6-bisphosphate (R00756, EC 2.7.1.11). Catalysed by 6-phosphofructokinase 1: L3404_00206.
* L-Serine => 5,10-Methylenetetrahydromethanopterin. L-Serine + 5,6,7,8-Tetrahydromethanopterin <=> 5,10-Methylenetetrahydromethanopterin + Glycine + H2O (R09099, EC 2.1.2.1). Catalysed by glycine hydroxymethyltransferase: L3404_00451.
* 2-Phospho-D-glycerate <=> 3-Phospho-D-glycerate (R01518, EC 5.4.2.11). Catalysed by 2,3-bisphosphoglycerate-dependent phosphoglycerate mutase: L3404_00762.
